unknown_taxon_SEED_model (freiburgermsu/CommScores): Reactions with no subsystem (part 2 of 4)
Organism: an organism or community that the file does not name
383 reactions and 519 genes.

72. L-methionine-S-oxide reductase (rxn08918_c0), EC 1.8.4.5
   trdrd + L-Methionine Sulfoxide <-> H2O + L-Methionine + trdox  (cytosol)
   Genes: PAl_S11_assembly.RAST.CDS.2035 or PAl_S11_assembly.RAST.CDS.2035_mRNA

73. L methionine thioredoxin disulfide S oxidoreductase L methionine R S oxide forming (rxn07439_c0), EC 1.8.4.14
   H2O + L-Methionine + trdox <-> trdrd + L-Methionine (R)-S-oxide  (cytosol)
   Genes: PAl_S11_assembly.RAST.CDS.817 or PAl_S11_assembly.RAST.CDS.817_mRNA

74. O3 acetyl L serine thiosulfate 2 amino 2 carboxyethyltransferase reducing L cysteine forming (rxn05733_c0), EC 2.5.1.47, 2.5.1.49
   H2S2O3 + O-Acetyl-L-serine + trdrd -> Acetate + H+ + Sulfite + L-Cysteine + trdox  (cytosol)
   Genes: PAl_S11_assembly.RAST.CDS.4184 or PAl_S11_assembly.RAST.CDS.4184_mRNA

75. phosphoadenylyl-sulfate reductase (glutaredoxin) (rxn09069_c0), EC 1.8.4.8
   3-phosphoadenylylsulfate + glutaredoxin (reduced) <-> Adenosine 3-5-bisphosphate + H+ + Sulfite + glutaredoxin (oxidized)  (cytosol)
   Genes: (PAl_S11_assembly.RAST.CDS.475 or PAl_S11_assembly.RAST.CDS.475_mRNA) or (PAl_S11_assembly.RAST.CDS.4463 or PAl_S11_assembly.RAST.CDS.4463_mRNA)

76. Adenosine 3 5 bisphosphate 3 phosphohydrolase (rxn00137_c0), EC 3.1.3.7
   H2O + Adenosine 3-5-bisphosphate -> Phosphate + AMP  (cytosol)
   Genes: PAl_S11_assembly.RAST.CDS.2884 or PAl_S11_assembly.RAST.CDS.2884_mRNA

77. ribonucleoside-diphosphate reductase (ADP) (glutaredoxin) (rxn09231_c0)
   ADP + glutaredoxin (reduced) <-> H2O + dADP + glutaredoxin (oxidized)  (cytosol)
   Genes: PAl_S11_assembly.RAST.CDS.475 or PAl_S11_assembly.RAST.CDS.475_mRNA

78. guanylate kinase (GMP:dATP) (rxn09562_c0)
   H+ + dATP + GMP <-> GDP + dADP  (cytosol)
   Genes: PAl_S11_assembly.RAST.CDS.4738 or PAl_S11_assembly.RAST.CDS.4738_mRNA

79. ribonucleoside-diphosphate reductase (CDP) (glutaredoxin) (rxn09233_c0)
   CDP + glutaredoxin (reduced) <-> H2O + dCDP + glutaredoxin (oxidized)  (cytosol)
   Genes: PAl_S11_assembly.RAST.CDS.475 or PAl_S11_assembly.RAST.CDS.475_mRNA

80. ribonucleoside-diphosphate reductase (UDP) (glutaredoxin) (rxn09234_c0)
   UDP + glutaredoxin (reduced) <-> H2O + dUDP + glutaredoxin (oxidized)  (cytosol)
   Genes: (PAl_S11_assembly.RAST.CDS.475 or PAl_S11_assembly.RAST.CDS.475_mRNA) or (PAl_S11_assembly.RAST.CDS.4463 or PAl_S11_assembly.RAST.CDS.4463_mRNA)

81. ribonucleoside-diphosphate reductase (GDP) (glutaredoxin) (rxn09232_c0)
   GDP + glutaredoxin (reduced) <-> H2O + dGDP + glutaredoxin (oxidized)  (cytosol)
   Genes: PAl_S11_assembly.RAST.CDS.4463 or PAl_S11_assembly.RAST.CDS.4463_mRNA

82. peptide-methionine:thioredoxin-disulfide S-oxidoreductase (rxn07438_c0), EC 1.8.4.12
   H2O + trdox + Peptide-L-methionine <-> trdrd + Peptide-L-methionine (R)-S-oxide  (cytosol)
   Genes: PAl_S11_assembly.RAST.CDS.869 or PAl_S11_assembly.RAST.CDS.869_mRNA

83. AMP sulfite thioredoxin disulfide oxidoreductaseadenosine 5 phosphosulfate forming (rxn05256_c0), EC 1.8.4.10
   APS + trdrd -> AMP + H+ + Sulfite + trdox  (cytosol)
   Genes: PAl_S11_assembly.RAST.CDS.3370 or PAl_S11_assembly.RAST.CDS.3370_mRNA

84. hydrogen peroxide reductase (thioredoxin) (rxn09296_c0), EC 1.11.1.-
   H2O2 + trdrd -> 2 H2O + trdox  (cytosol)
   Genes: PAl_S11_assembly.RAST.CDS.4132 or PAl_S11_assembly.RAST.CDS.4132_mRNA

85. aminopeptidase (rxn12635_c0), EC 3.4.13.18
   H2O + Gly-Met <-> Glycine + L-Methionine  (cytosol)
   Genes: (PAl_S11_assembly.RAST.CDS.2993 or PAl_S11_assembly.RAST.CDS.2993_mRNA or PAl_S11_assembly.RAST.CDS.4259 or PAl_S11_assembly.RAST.CDS.4259_mRNA) or (PAl_S11_assembly.RAST.CDS.2015 or PAl_S11_assembly.RAST.CDS.2015_mRNA) or (PAl_S11_assembly.RAST.CDS.542 or PAl_S11_assembly.RAST.CDS.542_mRNA) or PAl_S11_assembly.RAST.CDS.457 or (PAl_S11_assembly.RAST.CDS.3815 or PAl_S11_assembly.RAST.CDS.3815_mRNA) or PAl_S11_assembly.RAST.CDS.457

86. Gly-Leu aminopeptidase (rxn12845_c0), EC 3.4.11.2
   H2O + Gly-Leu <-> Glycine + L-Leucine  (cytosol)
   Genes: (PAl_S11_assembly.RAST.CDS.2993 or PAl_S11_assembly.RAST.CDS.2993_mRNA or PAl_S11_assembly.RAST.CDS.4259 or PAl_S11_assembly.RAST.CDS.4259_mRNA) or (PAl_S11_assembly.RAST.CDS.2015 or PAl_S11_assembly.RAST.CDS.2015_mRNA) or (PAl_S11_assembly.RAST.CDS.542 or PAl_S11_assembly.RAST.CDS.542_mRNA) or PAl_S11_assembly.RAST.CDS.457 or (PAl_S11_assembly.RAST.CDS.3815 or PAl_S11_assembly.RAST.CDS.3815_mRNA) or PAl_S11_assembly.RAST.CDS.457

87. methionyl aminopeptidase (rxn12645_c0)
   H2O + gly-asn-L <-> Glycine + L-Asparagine  (cytosol)
   Genes: (PAl_S11_assembly.RAST.CDS.2993 or PAl_S11_assembly.RAST.CDS.2993_mRNA or PAl_S11_assembly.RAST.CDS.4259 or PAl_S11_assembly.RAST.CDS.4259_mRNA) or (PAl_S11_assembly.RAST.CDS.2015 or PAl_S11_assembly.RAST.CDS.2015_mRNA) or (PAl_S11_assembly.RAST.CDS.542 or PAl_S11_assembly.RAST.CDS.542_mRNA) or PAl_S11_assembly.RAST.CDS.457 or (PAl_S11_assembly.RAST.CDS.3815 or PAl_S11_assembly.RAST.CDS.3815_mRNA) or PAl_S11_assembly.RAST.CDS.457

88. quinone reductase (rxn08976_c0), EC 1.6.5.2, 1.6.5.3
   NADH + H+ + 2-Demethylmenaquinone 8 -> NAD + 2-Demethylmenaquinol 8  (cytosol)
   Genes: (PAl_S11_assembly.RAST.CDS.3517 or PAl_S11_assembly.RAST.CDS.3517_mRNA) or (PAl_S11_assembly.RAST.CDS.3594 or PAl_S11_assembly.RAST.CDS.3594_mRNA)

89. Glycolate oxidase (rxn08657_c0)
   Glycolate + 2-Demethylmenaquinone 8 -> Glyoxalate + 2-Demethylmenaquinol 8  (cytosol)
   Genes: unknown gene

90. aldehyde dehydrogenase (glyoxylate, NAD) (rxn05734_c0)
   H2O + NAD + Glyoxalate <-> NADH + 2 H+ + Oxalate  (cytosol)
   Genes: PAl_S11_assembly.RAST.CDS.1072 or PAl_S11_assembly.RAST.CDS.1072_mRNA or PAl_S11_assembly.RAST.CDS.113 or PAl_S11_assembly.RAST.CDS.113_mRNA or PAl_S11_assembly.RAST.CDS.1162 or PAl_S11_assembly.RAST.CDS.1162_mRNA or PAl_S11_assembly.RAST.CDS.3583 or PAl_S11_assembly.RAST.CDS.3583_mRNA

91. RXN-13329 (rxn23589_c0)
   NH3 + Glyoxalate -> H2O + Iminoglycine  (cytosol)
   Genes: unknown gene

92. NADH dehydrogenase (menaquinone-8 & 0 protons) (rxn08971_c0), EC 1.6.5.3
   NADH + H+ + Menaquinone 8 -> NAD + Menaquinol 8  (cytosol)
   Genes: (PAl_S11_assembly.RAST.CDS.3517 or PAl_S11_assembly.RAST.CDS.3517_mRNA) or (PAl_S11_assembly.RAST.CDS.3594 or PAl_S11_assembly.RAST.CDS.3594_mRNA)

93. dihydroorotic acid (menaquinone-8) (rxn08336_c0), EC 1.3.3.1
   S-Dihydroorotate + Menaquinone 8 -> Orotate + Menaquinol 8  (cytosol)
   Genes: PAl_S11_assembly.RAST.CDS.551 or PAl_S11_assembly.RAST.CDS.551_mRNA

94. Malate dehydrogenase (menaquinone 8 as acceptor) (rxn08901_c0), EC 1.1.99.16
   L-Malate + Menaquinone 8 -> Oxaloacetate + Menaquinol 8  (cytosol)
   Genes: PAl_S11_assembly.RAST.CDS.3097 or PAl_S11_assembly.RAST.CDS.3097_mRNA or PAl_S11_assembly.RAST.CDS.3954 or PAl_S11_assembly.RAST.CDS.3954_mRNA

95. L-Lactate dehydrogenase (menaquinone) (rxn08793_c0), EC 1.1.2.3
   L-Lactate + Menaquinone 8 -> Pyruvate + Menaquinol 8  (cytosol)
   Genes: (PAl_S11_assembly.RAST.CDS.48 or PAl_S11_assembly.RAST.CDS.48_mRNA) or PAl_S11_assembly.RAST.CDS.48

96. UTP pyruvate 2 O phosphotransferase (rxn00460_c0), EC 2.7.1.40
   Pyruvate + UTP -> UDP + Phosphoenolpyruvate + H+  (cytosol)
   Genes: PAl_S11_assembly.RAST.CDS.1721 or PAl_S11_assembly.RAST.CDS.1721_mRNA or PAl_S11_assembly.RAST.CDS.776 or PAl_S11_assembly.RAST.CDS.776_mRNA

97. CTP pyruvate 2 O phosphotransferase (rxn00411_c0), EC 2.7.1.40
   Pyruvate + CTP -> Phosphoenolpyruvate + H+ + CDP  (cytosol)
   Genes: PAl_S11_assembly.RAST.CDS.1721 or PAl_S11_assembly.RAST.CDS.1721_mRNA or PAl_S11_assembly.RAST.CDS.776 or PAl_S11_assembly.RAST.CDS.776_mRNA

98. Phosphatidylglycerol synthase (n-C18:0) (rxn09113_c0), EC 2.7.8.5
   Glycerol-3-phosphate + CDP-1,2-dioctadecanoylglycerol <-> CMP + Phosphatidylglycerophosphate dioctadecanoyl  (cytosol)
   Genes: PAl_S11_assembly.RAST.CDS.594 or PAl_S11_assembly.RAST.CDS.594_mRNA

99. phosphatidylglycerol phosphate phosphatase (n-C18:0) (rxn09106_c0), EC 3.1.3.27
   H2O + Phosphatidylglycerophosphate dioctadecanoyl -> Phosphate + H+ + Phosphatidylglycerol dioctadecanoyl  (cytosol)
   Genes: (PAl_S11_assembly.RAST.CDS.102 or PAl_S11_assembly.RAST.CDS.102_mRNA) or (PAl_S11_assembly.RAST.CDS.935 or PAl_S11_assembly.RAST.CDS.935_mRNA)

100. stearoyl-cardiolipin synthase (rxn10336_c0)
   2 Phosphatidylglycerol dioctadecanoyl <-> Glycerol + Stearoylcardiolipin (B. subtilis)  (cytosol)
   Genes: PAl_S11_assembly.RAST.CDS.3455 and PAl_S11_assembly.RAST.CDS.386

101. glycerol-3-phosphate acyltransferase (C14:0) (rxn08547_c0), EC 2.3.1.15
   Glycerol-3-phosphate + Myristoyl-ACP -> ACP + 1-tetradecanoyl-sn-glycerol 3-phosphate  (cytosol)
   Genes: PAl_S11_assembly.RAST.CDS.2273 or PAl_S11_assembly.RAST.CDS.2273_mRNA

102. 1-tetradecanoyl-sn-glycerol 3-phosphate O-acyltransferase (n-C14:0) (rxn08084_c0), EC 2.3.1.51
   H+ + Myristoyl-ACP + 1-tetradecanoyl-sn-glycerol 3-phosphate -> ACP + 1,2-ditetradecanoyl-sn-glycerol 3-phosphate  (cytosol)
   Genes: PAl_S11_assembly.RAST.CDS.2686

103. CDP-diacylglycerol synthetase (n-C14:0) (rxn08307_c0), EC 2.7.7.41
   CTP + 1,2-ditetradecanoyl-sn-glycerol 3-phosphate -> PPi + H+ + CDP-1,2-ditetradecanoylglycerol  (cytosol)
   Genes: PAl_S11_assembly.RAST.CDS.4266 or PAl_S11_assembly.RAST.CDS.4266_mRNA

104. Phosphatidylserine syntase (n-C14:0) (rxn09206_c0), EC 2.7.8.8
   L-Serine + CDP-1,2-ditetradecanoylglycerol -> CMP + 2 H+ + phosphatidylserine ditetradecanoyl  (cytosol)
   Genes: PAl_S11_assembly.RAST.CDS.3674 or PAl_S11_assembly.RAST.CDS.3674_mRNA

105. Phosphatidylserine decarboxylase (n-C14:0) (rxn09198_c0), EC 4.1.1.65
   2 H+ + phosphatidylserine ditetradecanoyl -> CO2 + phosphatidylethanolamine ditetradecanoyl  (cytosol)
   Genes: PAl_S11_assembly.RAST.CDS.4674 or PAl_S11_assembly.RAST.CDS.4674_mRNA

106. CDP-Diacylglycerol pyrophostatase (n-C14:0) (rxn08200_c0), EC 3.6.1.26
   H2O + CDP-1,2-ditetradecanoylglycerol -> CMP + H+ + 1,2-ditetradecanoyl-sn-glycerol 3-phosphate  (cytosol)
   Genes: PAl_S11_assembly.RAST.CDS.3084 or PAl_S11_assembly.RAST.CDS.3084_mRNA or PAl_S11_assembly.RAST.CDS.4451 or PAl_S11_assembly.RAST.CDS.4451_mRNA

107. Phosphatidylglycerol synthase (n-C14:0) (rxn09109_c0), EC 2.7.8.5
   Glycerol-3-phosphate + CDP-1,2-ditetradecanoylglycerol <-> CMP + Phosphatidylglycerophosphate ditetradecanoyl  (cytosol)
   Genes: PAl_S11_assembly.RAST.CDS.594 or PAl_S11_assembly.RAST.CDS.594_mRNA

108. phosphatidylglycerol phosphate phosphatase (n-C14:0) (rxn09102_c0), EC 3.1.3.27
   H2O + Phosphatidylglycerophosphate ditetradecanoyl -> Phosphate + H+ + Phosphatidylglycerol ditetradecanoyl  (cytosol)
   Genes: (PAl_S11_assembly.RAST.CDS.102 or PAl_S11_assembly.RAST.CDS.102_mRNA) or (PAl_S11_assembly.RAST.CDS.935 or PAl_S11_assembly.RAST.CDS.935_mRNA)

109. Lysophospholipase L1 (2-acylglycerophosphotidate, n-C14:0) (periplasm) (rxn08797_c0), EC 3.1.1.5
   H2O + 1-tetradecanoyl-sn-glycerol 3-phosphate <-> H+ + Glycerol-3-phosphate + Myristic acid  (cytosol)
   Genes: PAl_S11_assembly.RAST.CDS.4650 or PAl_S11_assembly.RAST.CDS.4650_mRNA

110. isotetradecanoyl-glycerol-3-phosphate O-acyltransferase (rxn10207_c0), EC 2.3.1.15
   Glycerol-3-phosphate + fa1coa -> CoA + 1-isotetradecanoyl-sn-glycerol 3-phosphate  (cytosol)
   Genes: PAl_S11_assembly.RAST.CDS.2273 or PAl_S11_assembly.RAST.CDS.2273_mRNA

111. myristoyl-glycerol-3-phosphate O-acyltransferase (rxn10203_c0), EC 2.3.1.15
   Glycerol-3-phosphate + Myristoyl-CoA -> CoA + 1-tetradecanoyl-sn-glycerol 3-phosphate  (cytosol)
   Genes: PAl_S11_assembly.RAST.CDS.2273 or PAl_S11_assembly.RAST.CDS.2273_mRNA

112. glycerol-3-phosphate acyltransferase (C18:1) (rxn08552_c0), EC 2.3.1.15
   2 H+ + Glycerol-3-phosphate + Octadecenoyl-ACP -> ACP + 1-octadec-11-enoyl-sn-glycerol 3-phosphate  (cytosol)
   Genes: PAl_S11_assembly.RAST.CDS.2273 or PAl_S11_assembly.RAST.CDS.2273_mRNA

113. 1-octadec-7-enoyl-sn-glycerol 3-phosphate O-acyltransferase (n-C18:1) (rxn08089_c0), EC 2.3.1.51
   H+ + Octadecenoyl-ACP + 1-octadec-11-enoyl-sn-glycerol 3-phosphate -> ACP + 1,2-dioctadec-11-enoyl-sn-glycerol 3-phosphate  (cytosol)
   Genes: PAl_S11_assembly.RAST.CDS.2686

114. diacylglycerol kinase (n-C18:1) (rxn08300_c0), EC 2.7.1.107
   ATP + 1,2-Diacyl-sn-glycerol dioctadec-11-enoyl <-> ADP + 1,2-dioctadec-11-enoyl-sn-glycerol 3-phosphate  (cytosol)
   Genes: PAl_S11_assembly.RAST.CDS.2272 or PAl_S11_assembly.RAST.CDS.2272_mRNA

115. CDP-diacylglycerol synthetase (n-C18:1) (rxn08312_c0), EC 2.7.7.41
   CTP + 1,2-dioctadec-11-enoyl-sn-glycerol 3-phosphate -> PPi + H+ + CDP-1,2-dioctadec-11-enoylglycerol  (cytosol)
   Genes: PAl_S11_assembly.RAST.CDS.4266 or PAl_S11_assembly.RAST.CDS.4266_mRNA

116. CDP-Diacylglycerol pyrophostatase (n-C18:1) (rxn08205_c0), EC 3.6.1.26
   H2O + CDP-1,2-dioctadec-11-enoylglycerol -> CMP + H+ + 1,2-dioctadec-11-enoyl-sn-glycerol 3-phosphate  (cytosol)
   Genes: PAl_S11_assembly.RAST.CDS.3084 or PAl_S11_assembly.RAST.CDS.3084_mRNA or PAl_S11_assembly.RAST.CDS.4451 or PAl_S11_assembly.RAST.CDS.4451_mRNA

117. Phosphatidylserine syntase (n-C18:1) (rxn09211_c0), EC 2.7.8.8
   L-Serine + CDP-1,2-dioctadec-11-enoylglycerol -> CMP + 2 H+ + phosphatidylserine dioctadec-11-enoyl  (cytosol)
   Genes: PAl_S11_assembly.RAST.CDS.3674 or PAl_S11_assembly.RAST.CDS.3674_mRNA

118. Phosphatidylserine decarboxylase (n-C18:1) (rxn09203_c0), EC 4.1.1.65
   2 H+ + phosphatidylserine dioctadec-11-enoyl -> CO2 + phosphatidylethanolamine dioctadec-11-enoyl  (cytosol)
   Genes: PAl_S11_assembly.RAST.CDS.4674 or PAl_S11_assembly.RAST.CDS.4674_mRNA

119. Phosphatidylglycerol synthase (n-C14:1) (rxn09110_c0), EC 2.7.8.5
   Glycerol-3-phosphate + CDP-1,2-ditetradec-7-enoylglycerol <-> CMP + Phosphatidylglycerophosphate ditetradec-7-enoyl  (cytosol)
   Genes: PAl_S11_assembly.RAST.CDS.594 or PAl_S11_assembly.RAST.CDS.594_mRNA

120. phosphatidylglycerol phosphate phosphatase (n-C14:1) (rxn09103_c0), EC 3.1.3.27
   H2O + Phosphatidylglycerophosphate ditetradec-7-enoyl -> Phosphate + H+ + Phosphatidylglycerol ditetradec-7-enoyl  (cytosol)
   Genes: (PAl_S11_assembly.RAST.CDS.102 or PAl_S11_assembly.RAST.CDS.102_mRNA) or (PAl_S11_assembly.RAST.CDS.935 or PAl_S11_assembly.RAST.CDS.935_mRNA)

121. Lysophospholipase L2 (2-acylglycerophosphotidate, n-C14:0) (rxn08818_c0), EC 3.1.1.5
   H2O + 2-tetradecanoyl-sn-glycerol 3-phosphate <-> 2 H+ + Glycerol-3-phosphate + Myristic acid  (cytosol)
   Genes: PAl_S11_assembly.RAST.CDS.4650 or PAl_S11_assembly.RAST.CDS.4650_mRNA

122. Glycerophosphodiester phosphodiesterase (Glycerophosphoserine) (rxn08668_c0), EC 3.1.4.46
   H2O + Glycerophosphoserine <-> L-Serine + H+ + Glycerol-3-phosphate  (cytosol)
   Genes: PAl_S11_assembly.RAST.CDS.1489 or PAl_S11_assembly.RAST.CDS.1489_mRNA or PAl_S11_assembly.RAST.CDS.3849 or PAl_S11_assembly.RAST.CDS.3849_mRNA or PAl_S11_assembly.RAST.CDS.3922 or PAl_S11_assembly.RAST.CDS.3922_mRNA

123. isohexadecanoyl-CDPdiacylglycerol-serine O-phosphatidyltransferase (rxn10231_c0), EC 2.7.8.8
   L-Serine + CDP-1,2-diisohexadecanoylglycerol -> CMP + 2 H+ + Diisohexadecanoylphosphatidylserine  (cytosol)
   Genes: PAl_S11_assembly.RAST.CDS.3674 or PAl_S11_assembly.RAST.CDS.3674_mRNA

124. isohexadecanoyl-phosphatidylserine decarboxylase (rxn10237_c0), EC 4.1.1.65
   2 H+ + Diisohexadecanoylphosphatidylserine -> CO2 + Diisohexadecanoylphosphatidylethanolamine  (cytosol)
   Genes: PAl_S11_assembly.RAST.CDS.4674 or PAl_S11_assembly.RAST.CDS.4674_mRNA

125. isotetradecanoyl-CDPdiacylglycerol-serine O-phosphatidyltransferase (rxn10228_c0), EC 2.7.8.8
   L-Serine + CDP-1,2-diisotetradecanoylglycerol -> CMP + 2 H+ + Diisotetradecanoylphosphatidylserine  (cytosol)
   Genes: PAl_S11_assembly.RAST.CDS.3674 or PAl_S11_assembly.RAST.CDS.3674_mRNA

126. isotetradecanoyl-phosphatidylserine decarboxylase (rxn10234_c0), EC 4.1.1.65
   2 H+ + Diisotetradecanoylphosphatidylserine -> CO2 + Diisotetradecanoylphosphatidylethanolamine  (cytosol)
   Genes: PAl_S11_assembly.RAST.CDS.4674 or PAl_S11_assembly.RAST.CDS.4674_mRNA

127. Phosphatidylserine syntase (n-C16:1) (rxn09209_c0), EC 2.7.8.8
   L-Serine + CDP-1,2-dihexadec-9-enoylglycerol -> CMP + 2 H+ + phosphatidylserine dihexadec-9-enoyl  (cytosol)
   Genes: PAl_S11_assembly.RAST.CDS.3674 or PAl_S11_assembly.RAST.CDS.3674_mRNA

128. Phosphatidylserine decarboxylase (n-C16:1) (rxn09201_c0), EC 4.1.1.65
   2 H+ + phosphatidylserine dihexadec-9-enoyl -> CO2 + phosphatidylethanolamine dihexadec-9enoyl  (cytosol)
   Genes: PAl_S11_assembly.RAST.CDS.4674 or PAl_S11_assembly.RAST.CDS.4674_mRNA

129. anteisopentadecanoyl-CDPdiacylglycerol-serine O-phosphatidyltransferase (rxn10230_c0), EC 2.7.8.8
   L-Serine + CDP-1,2-dianteisopentadecanoylglycerol -> CMP + 2 H+ + Dianteisopentadecanoylphosphatidylserine  (cytosol)
   Genes: PAl_S11_assembly.RAST.CDS.3674 or PAl_S11_assembly.RAST.CDS.3674_mRNA

130. anteisopentadecanoyl-phosphatidylserine decarboxylase (rxn10236_c0), EC 4.1.1.65
   2 H+ + Dianteisopentadecanoylphosphatidylserine -> CO2 + Dianteisopentadecanoylphosphatidylethanolamine  (cytosol)
   Genes: PAl_S11_assembly.RAST.CDS.4674 or PAl_S11_assembly.RAST.CDS.4674_mRNA

131. anteisoheptadecanoyl-CDPdiacylglycerol-serine O-phosphatidyltransferase (rxn10227_c0), EC 2.7.8.8
   L-Serine + CDP-1,2-dianteisoheptadecanoylglycerol -> CMP + 2 H+ + Dianteisoheptadecanoylphosphatidylserine  (cytosol)
   Genes: PAl_S11_assembly.RAST.CDS.3674 or PAl_S11_assembly.RAST.CDS.3674_mRNA

132. anteisoheptadecanoyl-phosphatidylserine decarboxylase (rxn10233_c0), EC 4.1.1.65
   2 H+ + Dianteisoheptadecanoylphosphatidylserine -> CO2 + Dianteisoheptadecanoylphosphatidylethanolamine  (cytosol)
   Genes: PAl_S11_assembly.RAST.CDS.4674 or PAl_S11_assembly.RAST.CDS.4674_mRNA

133. Phosphatidylserine syntase (n-C18:0) (rxn09210_c0), EC 2.7.8.8
   L-Serine + CDP-1,2-dioctadecanoylglycerol -> CMP + 2 H+ + phosphatidylserine dioctadecanoyl  (cytosol)
   Genes: PAl_S11_assembly.RAST.CDS.3674 or PAl_S11_assembly.RAST.CDS.3674_mRNA

134. Phosphatidylserine decarboxylase (n-C18:0) (rxn09202_c0), EC 4.1.1.65
   2 H+ + phosphatidylserine dioctadecanoyl -> CO2 + phosphatidylethanolamine dioctadecanoyl  (cytosol)
   Genes: PAl_S11_assembly.RAST.CDS.4674 or PAl_S11_assembly.RAST.CDS.4674_mRNA

135. Phosphatidylserine syntase (n-C12:0) (rxn09205_c0), EC 2.7.8.8
   L-Serine + CDP-1,2-didodecanoylglycerol -> CMP + 2 H+ + phosphatidylserine didodecanoyl  (cytosol)
   Genes: PAl_S11_assembly.RAST.CDS.3674 or PAl_S11_assembly.RAST.CDS.3674_mRNA

136. Phosphatidylserine decarboxylase (n-C12:0) (rxn09197_c0), EC 4.1.1.65
   2 H+ + phosphatidylserine didodecanoyl -> CO2 + phosphatidylethanolamine didodecanoyl  (cytosol)
   Genes: PAl_S11_assembly.RAST.CDS.4674 or PAl_S11_assembly.RAST.CDS.4674_mRNA

137. isopentadecanoyl-CDPdiacylglycerol-serine O-phosphatidyltransferase (rxn10229_c0), EC 2.7.8.8
   L-Serine + CDP-1,2-diisopentadecanoylglycerol -> CMP + 2 H+ + Diisopentadecanoylphosphatidylserine  (cytosol)
   Genes: PAl_S11_assembly.RAST.CDS.3674 or PAl_S11_assembly.RAST.CDS.3674_mRNA

138. isopentadecanoyl-phosphatidylserine decarboxylase (rxn10235_c0), EC 4.1.1.65
   2 H+ + Diisopentadecanoylphosphatidylserine -> CO2 + Diisopentadecanoylphosphatidylethanolamine  (cytosol)
   Genes: PAl_S11_assembly.RAST.CDS.4674 or PAl_S11_assembly.RAST.CDS.4674_mRNA

139. isoheptadecanoyl-CDPdiacylglycerol-serine O-phosphatidyltransferase (rxn10226_c0), EC 2.7.8.8
   L-Serine + CDP-1,2-diisoheptadecanoylglycerol -> CMP + 2 H+ + Diisoheptadecanoylphosphatidylserine  (cytosol)
   Genes: PAl_S11_assembly.RAST.CDS.3674 or PAl_S11_assembly.RAST.CDS.3674_mRNA

140. isoheptadecanoyl-phosphatidylserine decarboxylase (rxn10232_c0), EC 4.1.1.65
   2 H+ + Diisoheptadecanoylphosphatidylserine -> CO2 + Diisoheptadecanoylphosphatidylethanolamine  (cytosol)
   Genes: PAl_S11_assembly.RAST.CDS.4674 or PAl_S11_assembly.RAST.CDS.4674_mRNA

141. Phosphatidylserine syntase (n-C14:1) (rxn09207_c0), EC 2.7.8.8
   L-Serine + CDP-1,2-ditetradec-7-enoylglycerol -> CMP + 2 H+ + phosphatidylserine ditetradec-7-enoyl  (cytosol)
   Genes: PAl_S11_assembly.RAST.CDS.3674 or PAl_S11_assembly.RAST.CDS.3674_mRNA

142. Phosphatidylserine decarboxylase (n-C14:1) (rxn09199_c0), EC 4.1.1.65
   2 H+ + phosphatidylserine ditetradec-7-enoyl -> CO2 + phosphatidylethanolamine ditetradec-7-enoyl  (cytosol)
   Genes: PAl_S11_assembly.RAST.CDS.4674 or PAl_S11_assembly.RAST.CDS.4674_mRNA

143. Phosphatidylserine syntase (n-C16:0) (rxn09208_c0), EC 2.7.8.8
   L-Serine + CDP-1,2-dihexadecanoylglycerol -> CMP + 2 H+ + phosphatidylserine dihexadecanoyl  (cytosol)
   Genes: PAl_S11_assembly.RAST.CDS.3674 or PAl_S11_assembly.RAST.CDS.3674_mRNA

144. Phosphatidylserine decarboxylase (n-C16:0) (rxn09200_c0), EC 4.1.1.65
   2 H+ + phosphatidylserine dihexadecanoyl -> CO2 + phosphatidylethanolamine dihexadecanoyl  (cytosol)
   Genes: PAl_S11_assembly.RAST.CDS.4674 or PAl_S11_assembly.RAST.CDS.4674_mRNA

145. anteisoheptadecanoyl-glycerol-3-phosphate O-acyltransferase (rxn10206_c0), EC 2.3.1.15
   Glycerol-3-phosphate + fa12coa -> CoA + 1-anteisoheptadecanoyl-sn-glycerol 3-phosphate  (cytosol)
   Genes: PAl_S11_assembly.RAST.CDS.2273 or PAl_S11_assembly.RAST.CDS.2273_mRNA

146. glycerol 3 phosphate acyl coa acyltransferase 16 0 (rxn10202_c0), EC 2.3.1.15
   H+ + Glycerol-3-phosphate + Palmitoyl-CoA -> CoA + 1-hexadecanoyl-sn-glycerol 3-phosphate  (cytosol)
   Genes: PAl_S11_assembly.RAST.CDS.2273 or PAl_S11_assembly.RAST.CDS.2273_mRNA

147. anteisoheptadecanoyl-CDPdiacylglycerol:sn-glycerol-3-phosphate 3-phosphatidyltransferase (rxn10260_c0), EC 2.7.8.5
   Glycerol-3-phosphate + CDP-1,2-dianteisoheptadecanoylglycerol <-> CMP + Dianteisoheptadecanoylphosphatidylglycerophosphate  (cytosol)
   Genes: PAl_S11_assembly.RAST.CDS.594 or PAl_S11_assembly.RAST.CDS.594_mRNA

148. anteisoheptadecanoyl-Phosphatidylglycerophosphate phosphohydrolase (rxn10266_c0), EC 3.1.3.27
   H2O + Dianteisoheptadecanoylphosphatidylglycerophosphate -> Phosphate + H+ + Dianteisoheptadecanoylphosphatidylglycerol  (cytosol)
   Genes: (PAl_S11_assembly.RAST.CDS.102 or PAl_S11_assembly.RAST.CDS.102_mRNA) or (PAl_S11_assembly.RAST.CDS.935 or PAl_S11_assembly.RAST.CDS.935_mRNA)

149. isoheptadecanoyl-CDPdiacylglycerol:sn-glycerol-3-phosphate 3-phosphatidyltransferase (rxn10259_c0), EC 2.7.8.5
   Glycerol-3-phosphate + CDP-1,2-diisoheptadecanoylglycerol <-> CMP + Diisoheptadecanoylphosphatidylglycerophosphate  (cytosol)
   Genes: PAl_S11_assembly.RAST.CDS.594 or PAl_S11_assembly.RAST.CDS.594_mRNA

150. isoheptadecanoyl-Phosphatidylglycerophosphate phosphohydrolase (rxn10265_c0), EC 3.1.3.27
   H2O + Diisoheptadecanoylphosphatidylglycerophosphate -> Phosphate + H+ + Diisoheptadecanoylphosphatidylglycerol  (cytosol)
   Genes: (PAl_S11_assembly.RAST.CDS.102 or PAl_S11_assembly.RAST.CDS.102_mRNA) or (PAl_S11_assembly.RAST.CDS.935 or PAl_S11_assembly.RAST.CDS.935_mRNA)

151. Lysophospholipase L1 (2-acylglycerophosphotidate, n-C16:1) (periplasm) (rxn08800_c0), EC 3.1.1.5
   H2O + 1-hexadec-9-enoyl-sn-glycerol 3-phosphate <-> 2 H+ + Glycerol-3-phosphate + hexadecenoate  (cytosol)
   Genes: PAl_S11_assembly.RAST.CDS.4650 or PAl_S11_assembly.RAST.CDS.4650_mRNA

152. isotetradecanoyl-CDPdiacylglycerol:sn-glycerol-3-phosphate 3-phosphatidyltransferase (rxn10261_c0), EC 2.7.8.5
   Glycerol-3-phosphate + CDP-1,2-diisotetradecanoylglycerol <-> CMP + Diisotetradecanoylphosphatidylglycerophosphate  (cytosol)
   Genes: PAl_S11_assembly.RAST.CDS.594 or PAl_S11_assembly.RAST.CDS.594_mRNA

153. isotetradecanoyl-Phosphatidylglycerophosphate phosphohydrolase (rxn10267_c0), EC 3.1.3.27
   H2O + Diisotetradecanoylphosphatidylglycerophosphate -> Phosphate + H+ + Diisotetradecanoylphosphatidylglycerol  (cytosol)
   Genes: (PAl_S11_assembly.RAST.CDS.102 or PAl_S11_assembly.RAST.CDS.102_mRNA) or (PAl_S11_assembly.RAST.CDS.935 or PAl_S11_assembly.RAST.CDS.935_mRNA)

154. Phosphatidylglycerol synthase (n-C12:0) (rxn09108_c0), EC 2.7.8.5
   Glycerol-3-phosphate + CDP-1,2-didodecanoylglycerol <-> CMP + Phosphatidylglycerophosphate didodecanoyl  (cytosol)
   Genes: PAl_S11_assembly.RAST.CDS.594 or PAl_S11_assembly.RAST.CDS.594_mRNA

155. phosphatidylglycerol phosphate phosphatase (n-C14:0) (rxn09101_c0), EC 3.1.3.27
   H2O + Phosphatidylglycerophosphate didodecanoyl -> Phosphate + H+ + Phosphatidylglycerol didodecanoyl  (cytosol)
   Genes: (PAl_S11_assembly.RAST.CDS.102 or PAl_S11_assembly.RAST.CDS.102_mRNA) or (PAl_S11_assembly.RAST.CDS.935 or PAl_S11_assembly.RAST.CDS.935_mRNA)

156. Phosphatidylglycerol synthase (n-C16:1) (rxn09112_c0), EC 2.7.8.5
   Glycerol-3-phosphate + CDP-1,2-dihexadec-9-enoylglycerol <-> CMP + Phosphatidylglycerophosphate dihexadec-9-enoyl  (cytosol)
   Genes: PAl_S11_assembly.RAST.CDS.594 or PAl_S11_assembly.RAST.CDS.594_mRNA

157. phosphatidylglycerol phosphate phosphatase (n-C16:1) (rxn09105_c0), EC 3.1.3.27
   H2O + Phosphatidylglycerophosphate dihexadec-9-enoyl -> Phosphate + H+ + Phosphatidylglycerol dihexadec-9-enoyl  (cytosol)
   Genes: (PAl_S11_assembly.RAST.CDS.102 or PAl_S11_assembly.RAST.CDS.102_mRNA) or (PAl_S11_assembly.RAST.CDS.935 or PAl_S11_assembly.RAST.CDS.935_mRNA)

158. Lysophospholipase L1 (2-acylglycerophosphoglycerol, n-C16:1) (periplasm) (rxn08814_c0), EC 3.1.1.5
   H2O + 1-Acyl-sn-glycero-3-phosphoglycerol hexadec-9-enoyl <-> H+ + Glycerophosphoglycerol + hexadecenoate  (cytosol)
   Genes: PAl_S11_assembly.RAST.CDS.4650 or PAl_S11_assembly.RAST.CDS.4650_mRNA

159. Glycerophosphodiester phosphodiesterase (Glycerophosphoglycerol) (rxn08669_c0), EC 3.1.4.46
   H2O + Glycerophosphoglycerol -> H+ + Glycerol-3-phosphate + Glycerol  (cytosol)
   Genes: PAl_S11_assembly.RAST.CDS.1489 or PAl_S11_assembly.RAST.CDS.1489_mRNA or PAl_S11_assembly.RAST.CDS.3849 or PAl_S11_assembly.RAST.CDS.3849_mRNA or PAl_S11_assembly.RAST.CDS.3922 or PAl_S11_assembly.RAST.CDS.3922_mRNA

160. Lysophospholipase L2 (2-acylglycerophosphoglycerol, n-C12:0) (rxn08845_c0), EC 3.1.1.5
   H2O + 2-Acyl-sn-glycero-3-phosphoglycerol dodecanoyl <-> H+ + ddca + Glycerophosphoglycerol  (cytosol)
   Genes: PAl_S11_assembly.RAST.CDS.4650 or PAl_S11_assembly.RAST.CDS.4650_mRNA

161. Lysophospholipase L1 (2-acylglycerophosphoethanolamine, n-C12:0) (periplasm) (rxn08803_c0), EC 3.1.1.5
   H2O + 1-Acyl-sn-glycero-3-phosphoethanolamine dodecanoyl <-> H+ + Glycerophosphoethanolamine + ddca  (cytosol)
   Genes: PAl_S11_assembly.RAST.CDS.4650 or PAl_S11_assembly.RAST.CDS.4650_mRNA

162. Lysophospholipase L2 (2-acylglycerophosphoethanolamine, n-C18:1) (rxn08844_c0), EC 3.1.1.5
   H2O + 2-Acyl-sn-glycero-3-phosphoethanolamine octadec-11-enoyl <-> H+ + Glycerophosphoethanolamine + octadecenoate  (cytosol)
   Genes: PAl_S11_assembly.RAST.CDS.4650 or PAl_S11_assembly.RAST.CDS.4650_mRNA

163. Lysophospholipase L2 (2-acylglycerophosphoethanolamine, n-C18:0) (rxn08843_c0), EC 3.1.1.5
   H2O + 2-Acyl-sn-glycero-3-phosphoethanolamine (n-C18:0) <-> H+ + Glycerophosphoethanolamine + ocdca  (cytosol)
   Genes: PAl_S11_assembly.RAST.CDS.4650 or PAl_S11_assembly.RAST.CDS.4650_mRNA

164. Lysophospholipase L1 (2-acylglycerophosphoethanolamine, n-C14:0) (periplasm) (rxn08804_c0), EC 3.1.1.5
   H2O + 1-Acyl-sn-glycero-3-phosphoethanolamine tetradecanoyl <-> H+ + Glycerophosphoethanolamine + Myristic acid  (cytosol)
   Genes: PAl_S11_assembly.RAST.CDS.4650 or PAl_S11_assembly.RAST.CDS.4650_mRNA

165. Lysophospholipase L1 (2-acylglycerophosphoethanolamine, n-C16:0) (periplasm) (rxn08806_c0), EC 3.1.1.5
   H2O + 1-Acyl-sn-glycero-3-phosphoethanolamine hexadecanoyl <-> H+ + Palmitate + Glycerophosphoethanolamine  (cytosol)
   Genes: PAl_S11_assembly.RAST.CDS.4650 or PAl_S11_assembly.RAST.CDS.4650_mRNA

166. Lysophospholipase L1 (2-acylglycerophosphoglycerol, n-C16:0) (periplasm) (rxn08813_c0), EC 3.1.1.5
   H2O + 1-Acyl-sn-glycero-3-phosphoglycerol hexadecanoyl <-> H+ + Palmitate + Glycerophosphoglycerol  (cytosol)
   Genes: PAl_S11_assembly.RAST.CDS.4650 or PAl_S11_assembly.RAST.CDS.4650_mRNA

167. Lysophospholipase L1 (2-acylglycerophosphoglycerol, n-C18:0) (periplasm) (rxn08815_c0), EC 3.1.1.5
   H2O + 1-Acyl-sn-glycero-3-phosphoglycerol octadecanoyl <-> H+ + ocdca + Glycerophosphoglycerol  (cytosol)
   Genes: PAl_S11_assembly.RAST.CDS.4650 or PAl_S11_assembly.RAST.CDS.4650_mRNA

168. 2-acyl-glycerophospho-ethanolamine acyltransferase (n-C18:0) (rxn07951_c0), EC 2.3.1.40
   ATP + ocdca + 2-Acyl-sn-glycero-3-phosphoethanolamine (n-C18:0) -> PPi + AMP + H+ + phosphatidylethanolamine dioctadecanoyl  (cytosol)
   Genes: PAl_S11_assembly.RAST.CDS.2029 or PAl_S11_assembly.RAST.CDS.2029

169. 2-acyl-glycerophospho-glycerol acyltransferase (n-C18:0) (rxn07965_c0), EC 2.3.1.40
   ATP + ocdca + 2-Acyl-sn-glycero-3-phosphoglycerol octadecanoyl -> PPi + AMP + H+ + Phosphatidylglycerol dioctadecanoyl  (cytosol)
   Genes: PAl_S11_assembly.RAST.CDS.2029 or PAl_S11_assembly.RAST.CDS.2029

170. Phospholipase A1 (phosphatidate, n-C18:0) (periplasm) (rxn09128_c0), EC 3.1.1.32
   H2O + 1,2-dioctadecanoyl-sn-glycerol 3-phosphate <-> H+ + ocdca + 2-octadecanoyl-sn-glycerol 3-phosphate  (cytosol)
   Genes: PAl_S11_assembly.RAST.CDS.4654

171. Lysophospholipase L2 (2-acylglycerophosphoglycerol, n-C18:0) (rxn08850_c0), EC 3.1.1.5
   H2O + 2-Acyl-sn-glycero-3-phosphoglycerol octadecanoyl <-> H+ + ocdca + Glycerophosphoglycerol  (cytosol)
   Genes: PAl_S11_assembly.RAST.CDS.4650 or PAl_S11_assembly.RAST.CDS.4650_mRNA

172. Lysophospholipase L1 (2-acylglycerophosphoglycerol, n-C14:1) (periplasm) (rxn08812_c0), EC 3.1.1.5
   H2O + 1-Acyl-sn-glycero-3-phosphoglycerol tetradec-7-enoyl <-> H+ + Glycerophosphoglycerol + tetradecenoate  (cytosol)
   Genes: PAl_S11_assembly.RAST.CDS.4650 or PAl_S11_assembly.RAST.CDS.4650_mRNA

173. Lysophospholipase L2 (2-acylglycerophosphoglycerol, n-C14:0) (rxn08846_c0), EC 3.1.1.5
   H2O + 2-Acyl-sn-glycero-3-phosphoglycerol tetradecanoyl <-> H+ + Glycerophosphoglycerol + Myristic acid  (cytosol)
   Genes: PAl_S11_assembly.RAST.CDS.4650 or PAl_S11_assembly.RAST.CDS.4650_mRNA

174. Lysophospholipase L2 (2-acylglycerophosphoglycerol, n-C18:1) (rxn08851_c0), EC 3.1.1.5
   H2O + 2-Acyl-sn-glycero-3-phosphoglycerol octadec-11-enoyl <-> H+ + Glycerophosphoglycerol + octadecenoate  (cytosol)
   Genes: PAl_S11_assembly.RAST.CDS.4650 or PAl_S11_assembly.RAST.CDS.4650_mRNA

175. Lysophospholipase L1 (2-acylglycerophosphoglycerol, n-C12:0) (periplasm) (rxn08810_c0), EC 3.1.1.5
   H2O + 1-Acyl-sn-glycero-3-phosphoglycerol dodecanoyl <-> H+ + ddca + Glycerophosphoglycerol  (cytosol)
   Genes: PAl_S11_assembly.RAST.CDS.4650 or PAl_S11_assembly.RAST.CDS.4650_mRNA

176. Lysophospholipase L1 (2-acylglycerophosphoglycerol, n-C14:0) (periplasm) (rxn08811_c0), EC 3.1.1.5
   H2O + 1-Acyl-sn-glycero-3-phosphoglycerol tetradecanoyl <-> H+ + Glycerophosphoglycerol + Myristic acid  (cytosol)
   Genes: PAl_S11_assembly.RAST.CDS.4650 or PAl_S11_assembly.RAST.CDS.4650_mRNA

177. Lysophospholipase L1 (2-acylglycerophosphoglycerol, n-C18:1) (periplasm) (rxn08816_c0), EC 3.1.1.5
   H2O + 1-Acyl-sn-glycero-3-phosphoglycerol octadec-11-enoyl <-> H+ + Glycerophosphoglycerol + octadecenoate  (cytosol)
   Genes: PAl_S11_assembly.RAST.CDS.4650 or PAl_S11_assembly.RAST.CDS.4650_mRNA

178. Lysophospholipase L2 (2-acylglycerophosphoglycerol, n-C16:1) (rxn08849_c0), EC 3.1.1.5
   H2O + 2-Acyl-sn-glycero-3-phosphoglycerol hexadec-9-enoyl <-> H+ + Glycerophosphoglycerol + hexadecenoate  (cytosol)
   Genes: PAl_S11_assembly.RAST.CDS.4650 or PAl_S11_assembly.RAST.CDS.4650_mRNA

179. 2-acyl-glycerophospho-glycerol acyltransferase (n-C16:1) (rxn07964_c0), EC 2.3.1.40
   ATP + hexadecenoate + 2-Acyl-sn-glycero-3-phosphoglycerol hexadec-9-enoyl -> PPi + AMP + H+ + Phosphatidylglycerol dihexadec-9-enoyl  (cytosol)
   Genes: PAl_S11_assembly.RAST.CDS.2029 or PAl_S11_assembly.RAST.CDS.2029